Campylobacter jejuni subsp. jejuni 84-25 SEED model (ModelSEED/ProjectNotebooks): Thiamin biosynthesis
Organism: Campylobacter jejuni subsp. jejuni
6 reactions and 6 genes.

1. Thiamin hydrolase, EC 3.5.99.2
   H2O + Thiamin ⇌ H+ + Toxopyrimidine + 4-Methyl-5--2-hydroxyethyl-thiazole  (cytosol)
   Genes: peg.1739

2. 4-amino-5-hydroxymethyl-2-methylpyrimidine synthetase
   H2O + AIR ⇌ 0.5 O2 + Phosphate + 2 H+ + Glycolaldehyde + Toxopyrimidine  (cytosol)
   Genes: peg.1726

3. ATP:4-amino-5-hydroxymethyl-2-methylpyrimidine 5-phosphotransferase, EC 2.7.1.49
   ATP + Toxopyrimidine ⇌ ADP + 4-Amino-5-phosphomethyl-2-methylpyrimidine  (cytosol)
   Genes: peg.1312

4. ATP:4-amino-2-methyl-5-phosphomethylpyrimidine phosphotransferase, EC 2.7.4.7
   ATP + 4-Amino-5-phosphomethyl-2-methylpyrimidine ⇌ ADP + 4-Amino-2-methyl-5-diphosphomethylpyrimidine  (cytosol)
   Genes: peg.1312

5. 2-Methyl-4-amino-5-hydroxymethylpyrimidine-diphosphate:4-methyl-5-, EC 2.5.1.3
   H+ + 4-Methyl-5--2-phosphoethyl-thiazole + 4-Amino-2-methyl-5-diphosphomethylpyrimidine ⇌ PPi + Thiamine phosphate  (cytosol)
   Genes: peg.1313 or peg.1351

6. ATP:thiamin-phosphate phosphotransferase, EC 2.7.4.16
   ATP + Thiamine phosphate ⇌ ADP + TPP  (cytosol)
   Genes: peg.885

Genes: peg.1739, peg.885, peg.1313, peg.1351, peg.1726, peg.1312